AAA028N15 (celawson87/reverseEcology): Propanoate metabolism
Organism: an organism or community that the file does not name
3 reactions and 2 genes.
The model file names no subsystems; reactions are grouped by the subsystem or pathway that their identifiers have in BiGG, VMH, KEGG or MetaCyc, so a group may be only a fragment of its pathway.

1. Propinol adenylate:CoA ligase (AMP-forming) (rxn00675_c), EC 6.2.1.1, 6.2.1.17
   CoA + Propionyladenylate → AMP + Propionyl-CoA  (cytosol)
   Genes: AAA028N15_CDS_483 or AAA028N15_CDS_548

2. Propanoate:CoA ligase (ADP-forming) (rxn00669_c), EC 6.2.1.13
   ATP + CoA + Propionate ⇌ ADP + Phosphate + Propionyl-CoA  (cytosol)
   Genes: unknown gene and (AAA028N15_CDS_483 or AAA028N15_CDS_548)

3. Propanoate:CoA ligase (AMP-forming) (rxn00986_c), EC 6.2.1.1, 6.2.1.17
   PPi + Propionyladenylate → ATP + H+ + Propionate  (cytosol)
   Genes: AAA028N15_CDS_483 or AAA028N15_CDS_548